blankName (saracardoso/Metabolic_Models): Transport reactions (part 8 of 21)
Organism: Homo sapiens
4034 reactions and 586 genes.

1205. MAR09604
   4-aminobutyrate [extracellular] + 2 chloride [extracellular] + 3 Na+ [extracellular] → 4-aminobutyrate [cytosol] + 2 chloride [cytosol] + 3 Na+ [cytosol]
   Genes: SLC6A12 Closed in the default model.

1206. MAR07738
   3 4-aminobutyrate [cytosol] + ATP [cytosol] + H2O [cytosol] → 3 4-aminobutyrate [extracellular] + ADP [cytosol] + H+ [cytosol] + Pi [cytosol]
   Genes: SLC32A1

1207. MAR04691
   4-aminobutyrate [extracellular] + 2 Na+ [extracellular] → 4-aminobutyrate [cytosol] + 2 Na+ [cytosol]
   Genes: SLC6A13 or SLC6A12 or SLC6A11 or SLC6A1 Closed in the default model.

1208. MAR04692
   4-aminobutyrate [cytosol] ⇌ 4-aminobutyrate [mitochondria]

1209. GABA Secretion via Secretory Vesicle (ATP Driven) (MAR01314)
   4-aminobutyrate [cytosol] + ATP [cytosol] + H2O [cytosol] → 4-aminobutyrate [extracellular] + ADP [cytosol] + H+ [cytosol] + Pi [cytosol]
   Genes: SLC32A1
   Evidence: PMID 12750892, 15383652 Closed in the default model.

1210. MAR08354
   4-aminobutyrate [extracellular] + H+ [extracellular] → 4-aminobutyrate [cytosol] + H+ [cytosol]
   Genes: SLC36A1 Closed in the default model.

1211. MAR09613
   4-aminobutyrate [extracellular] + chloride [extracellular] + 2 Na+ [extracellular] → 4-aminobutyrate [cytosol] + chloride [cytosol] + 2 Na+ [cytosol]
   Genes: SLC6A13 or SLC6A11 or SLC6A1 Closed in the default model.

1212. GABA Transport by Bgt (MAR09886)
   4-aminobutyrate [extracellular] + chloride [extracellular] + Na+ [extracellular] → 4-aminobutyrate [cytosol] + chloride [cytosol] + Na+ [cytosol]
   Genes: SLC6A12 Closed in the default model.

1213. MAR09620
   chloride [extracellular] + choline [extracellular] + Na+ [extracellular] → chloride [cytosol] + choline [cytosol] + Na+ [cytosol]
   Genes: SLC5A7 Closed in the default model.

1214. MAR04954
   choline [cytosol] ⇌ choline [extracellular]
   Genes: SLC44A1 or SLC22A2 or SLC44A2 or SLC44A5 or SLC44A3 or SLC22A1 or SLC22A5 or SLC44A4
   Evidence: PMID 16636297, 18632827, 8707261

1215. MAR07734
   choline [extracellular] + Na+ [extracellular] → choline [cytosol] + Na+ [cytosol]
   Genes: SLC5A7 Closed in the default model.

1216. MAR08657
   choline [cytosol] ⇌ choline [mitochondria]

1217. MAR08361
   choline [cytosol] → choline [nucleus] Closed in the default model.

1218. MAR08524
   choline [cytosol] → choline [Golgi apparatus] Closed in the default model.

1219. MAR08526
   choline [cytosol] → choline [endoplasmic reticulum] Closed in the default model.

1220. Chloride Transport via Hydroxide Antiport (2:1) (MAR00126), EC 2.7.3.2
   2 chloride [extracellular] + H2O [cytosol] → 2 chloride [cytosol] + H2O [extracellular]
   Genes: SLC26A6
   Evidence: PMID 12759755

1221. Neurotransmitter:Sodium Symporter (Nss) Tcdb:2.A.22.3.3 (MAR02388), EC 2.3.1.86
   chloride [extracellular] + Na+ [extracellular] + taurine [extracellular] → chloride [cytosol] + Na+ [cytosol] + taurine [cytosol]
   Genes: SLC6A6
   Evidence: PMID 12719981

1222. MAR04986
   taurine [cytosol] ⇌ taurine [peroxisome]
   Genes: SLC6A6

1223. MAR05452
   Na+ [cytosol] + taurine [cytosol] ⇌ Na+ [peroxisome] + taurine [peroxisome]
   Genes: SLC6A6

1224. Secretion of Taurine (MAR08995)
   taurine [cytosol] → taurine [extracellular]
   Evidence: PMID 14992263

1225. MAR05451
   2 Na+ [extracellular] + taurine [extracellular] → 2 Na+ [cytosol] + taurine [cytosol]
   Genes: SLC6A6

1226. Transport of Taurine by Pat1 (MAR07589)
   H+ [extracellular] + taurine [extracellular] → H+ [cytosol] + taurine [cytosol]
   Genes: SLC36A1
   Evidence: PMID 19074966, 18195088, 18400692, 15345686, 17123464, 11416204 Closed in the default model.

1227. Transport of Guanidinoacetic Acid (MAR09170)
   chloride [extracellular] + 2 Na+ [extracellular] + guanidinoacetate [extracellular] → chloride [cytosol] + guanidinoacetate [cytosol] + 2 Na+ [cytosol] Closed in the default model.

1228. Transport of Guanidinoacetic Acid (MAR09186)
   guanidinoacetate [extracellular] ⇌ guanidinoacetate [cytosol]

1229. Transport of 3-Ureidopropionate (MAR09459)
   chloride [extracellular] + 2 Na+ [extracellular] + 3-ureidopropionate [extracellular] → 3-ureidopropionate [cytosol] + chloride [cytosol] + 2 Na+ [cytosol] Closed in the default model.

1230. Transport of 3-Ureidopropionate (MAR09533)
   3-ureidopropionate [extracellular] ⇌ 3-ureidopropionate [cytosol]

1231. Carnitine Transport by Atb0 (MAR09875)
   chloride [extracellular] + L-carnitine [extracellular] + 2 Na+ [extracellular] → chloride [cytosol] + L-carnitine [cytosol] + 2 Na+ [cytosol]
   Genes: SLC6A14 Closed in the default model.

1232. MAR08676
   L-carnitine [cytosol] ⇌ L-carnitine [extracellular]
   Genes: SLC22A4 or SLC22A5

1233. MAR08677
   L-carnitine [extracellular] + Na+ [extracellular] → L-carnitine [cytosol] + Na+ [cytosol]
   Genes: SLC22A16 or SLC22A15 or SLC22A5 Closed in the default model.

1234. MAR00158
   butyryl-CoA [mitochondria] + L-carnitine [cytosol] → butyryl-CoA [cytosol] + L-carnitine [mitochondria]
   Genes: ELOVL5 or AGPAT4 or PNPLA3 or TAFAZZIN or LPCAT3 or LPGAT1 or MBOAT7 or ESCO1 or MBOAT2 or EGFR or OXSM or AGPAT3 or SLC33A1 or ELOVL6 or ESCO2 or LPCAT4 or HYAL3 or ELOVL2
   Evidence: PMID 14598172, 6361812, 8132483 Closed in the default model.

1235. MAR00157
   butyryl-CoA [cytosol] → butyryl-CoA [mitochondria] Closed in the default model.

1236. Transport of Hexadecenoate (N-C16:1) via Carnitine Antiport, Mitochondrial (MAR11304), EC 2.7.1.91
   L-carnitine [mitochondria] + palmitolate [cytosol] ⇌ L-carnitine [cytosol] + palmitolate [mitochondria]
   Evidence: PMID 22041191

1237. MAR02590
   L-carnitine [cytosol] → L-carnitine [mitochondria]
   Genes: SLC25A20 or SLC22A5
   Evidence: PMID 10460205, 1296165, 16288981, 17466261, 2199597, 6219439, 6361812, 8353366

1238. MAR03026
   L-carnitine [cytosol] ⇌ L-carnitine [peroxisome]
   Genes: SLC22A5
   Evidence: PMID 10460205, 1296165, 16288981, 17466261, 2199597, 6219439, 6361812, 8353366

1239. Facilitated Diffusion (MAR02278)
   L-carnitine [cytosol] + L-palmitoylcarnitine [peroxisome] ⇌ L-carnitine [peroxisome] + L-palmitoylcarnitine [cytosol]
   Evidence: PMID 14598172, 1735445, 18406340, 1988962, 2351134, 2355017, 6361812, 7892212, 8132483

1240. Esterification of Butyrylcoa to Butyrylcarnitine for Transport (MAR04678)
   butyryl-CoA + L-carnitine ⇌ CoA + O-butanoylcarnitine  (peroxisome)
   Genes: CROT
   Evidence: PMID 11356164, 15492013

1241. Transport of Bytyrylcarnitine from Peroxisomes (MAR04674)
   O-butanoylcarnitine [peroxisome] ⇌ O-butanoylcarnitine [cytosol]
   Genes: SLC25A20
   Evidence: PMID 11257506

1242. Transport of Bytyrylcarnitine into Mitochondrial Matrix (MAR04677)
   O-butanoylcarnitine [cytosol] ⇌ O-butanoylcarnitine [mitochondria]
   Genes: SLC25A20
   Evidence: PMID 11257506

1243. Transport of Butyryl Carnitine (MAR11257)
   O-butanoylcarnitine [extracellular] ⇌ O-butanoylcarnitine [cytosol]

1244. Esterification of Of Hexanoylcoa for Transport into Cytosol (MAR04722)
   hexanoyl-CoA + L-carnitine ⇌ CoA + Hexanoyl Carnitine  (peroxisome)
   Genes: CROT
   Evidence: PMID 15492013

1245. Transport of Hexanoylcarnitine into Cytosol (MAR04726)
   Hexanoyl Carnitine [peroxisome] ⇌ Hexanoyl Carnitine [cytosol]
   Genes: SLC25A20
   Evidence: PMID 11257506

1246. Transport of Hexanoyl Carnitine (MAR11261)
   Hexanoyl Carnitine [extracellular] ⇌ Hexanoyl Carnitine [cytosol]

1247. Transport of L-Palmitoylcarnitine (MAR09917)
   L-palmitoylcarnitine [cytosol] + Na+ [cytosol] → Na+ [extracellular] + L-palmitoylcarnitine [extracellular]
   Genes: SLC22A5

1248. Transport of L-Palmitoylcarnitine (MAR11276)
   L-palmitoylcarnitine [extracellular] ⇌ L-palmitoylcarnitine [cytosol]

1249. MAR02777
   L-carnitine [cytosol] ⇌ L-carnitine [endoplasmic reticulum]
   Genes: SLC22A5
   Evidence: PMID 10460205, 1296165, 16288981, 17466261, 2199597, 6219439, 6361812, 8353366

1250. Utilized Transport (MAR02427)
   arachidonate [cytosol] + L-carnitine [endoplasmic reticulum] ⇌ arachidonate [endoplasmic reticulum] + L-carnitine [cytosol]
   Evidence: PMID 17466261

1251. L-Carnitine Outward Transport (H+ Antiport) (MAR00137)
   H+ [extracellular] + L-carnitine [cytosol] → H+ [cytosol] + L-carnitine [extracellular]
   Genes: SLC22A4
   Evidence: PMID 12883891 Closed in the default model.

1252. Transport of Hexadecenoate (N-C16:1) via Carnitine Antiport (MAR11303), EC 2.7.8.27
   L-carnitine [extracellular] + palmitolate [cytosol] ⇌ L-carnitine [cytosol] + palmitolate [extracellular]
   Evidence: PMID 22041191

1253. Facilitated Diffusion (MAR02279)
   L-carnitine [cytosol] + linoleic-carnitine [peroxisome] → L-carnitine [peroxisome] + linoleic-carnitine [cytosol]
   Evidence: PMID 14598172, 1735445, 18406340, 1988962, 2351134, 2355017, 6361812, 7892212, 8132483

1254. Transport of Linoleyl Carnitine, Sodium Symport (MAR09959), EC 3.1.1.4
   linoleic-carnitine [cytosol] + Na+ [cytosol] → Na+ [extracellular] + linoleic-carnitine [extracellular] Closed in the default model.

1255. Transport of Linoleyl Carnitine, Diffusion (MAR10383)
   linoleic-carnitine [cytosol] ⇌ linoleic-carnitine [extracellular]

1256. Transport of Linoleyl Carnitine (MAR11273)
   linoleic-carnitine [extracellular] → linoleic-carnitine [cytosol] Closed in the default model.

1257. Facilitated Diffusion (MAR02280)
   L-carnitine [cytosol] + arachidonyl-carnitine [peroxisome] → arachidonyl-carnitine [cytosol] + L-carnitine [peroxisome]
   Evidence: PMID 14598172, 1735445, 18406340, 1988962, 2351134, 2355017, 6361812, 7892212, 8132483

1258. Utilized Transport (MAR02429)
   L-carnitine [endoplasmic reticulum] + palmitate [cytosol] ⇌ L-carnitine [cytosol] + palmitate [endoplasmic reticulum]
   Evidence: PMID 17466261

1259. Utilized Transport (MAR02431)
   L-carnitine [endoplasmic reticulum] + oleate [cytosol] ⇌ L-carnitine [cytosol] + oleate [endoplasmic reticulum]
   Evidence: PMID 17466261

1260. Utilized Transport (MAR02432)
   L-carnitine [endoplasmic reticulum] + stearidonic acid [cytosol] ⇌ L-carnitine [cytosol] + stearidonic acid [endoplasmic reticulum]
   Evidence: PMID 17466261

1261. Utilized Transport (MAR02473)
   gamma-linolenate [endoplasmic reticulum] + L-carnitine [cytosol] → gamma-linolenate [cytosol] + L-carnitine [endoplasmic reticulum]
   Evidence: PMID 17466261 Closed in the default model.

1262. MAR00403
   ATP [cytosol] + gamma-linolenate [cytosol] + H2O [cytosol] → ADP [cytosol] + gamma-linolenate [extracellular] + H+ [cytosol] + Pi [cytosol]
   Genes: ABCA1
   Evidence: PMID 16858612

1263. MAR00016
   0.0001 (10Z)-heptadecenoic acid + 0.0023 (11Z,14Z)-eicosadienoic acid + 0.0003 (11Z,14Z,17Z)-eicosatrienoic acid + 0.0002 (13Z)-eicosenoic acid + 0.003 (13Z)-octadecenoic acid + 0.0001 (13Z,16Z)-docosadienoic acid + 0.0001 (4Z,7Z,10Z,13Z,16Z)-DPA + 0.0001 (6Z,9Z)-octadecadienoic acid + 0.0001 (6Z,9Z,12Z,15Z,18Z)-TPA + 0.0001 (6Z,9Z,12Z,15Z,18Z,21Z)-THA + 0.0001 (7Z)-octadecenoic acid + 0.0004 (7Z)-tetradecenoic acid + 0.0023 (9E)-tetradecenoic acid + 0.0001 (9Z,12Z,15Z,18Z)-TTA + 0.0001 (9Z,12Z,15Z,18Z,21Z)-TPA + 0.0001 10,13,16,19-docosatetraenoic acid + 0.0001 10,13,16-docosatriynoic acid + 0.0001 12,15,18,21-tetracosatetraenoic acid + 0.0001 13,16,19-docosatrienoic acid + 0.0045 7-palmitoleic acid + 0.0002 8,11-eicosadienoic acid + 0.001 9-eicosenoic acid + 0.0037 9-heptadecylenic acid + 0.0008 adrenic acid + 0.0051 arachidonate + 0.0002 behenic acid + 0.0001 cerotic acid + 0.0001 cis-cetoleic acid + 0.0002 cis-erucic acid + 0.0046 cis-gondoic acid + 0.0204 cis-vaccenic acid + 0.0012 DHA + 0.0021 dihomo-gamma-linolenate + 0.0009 DPA + 0.0009 eicosanoate + 0.0001 elaidate + 0.0009 EPA + 0.0005 gamma-linolenate + 0.0001 henicosanoic acid + 0.0061 lauric acid + 0.0001 lignocerate + 0.1573 linoleate + 0.0073 linolenate + 0.0001 margaric acid + 0.0001 mead acid + 0.035 myristic acid + 0.0001 nervonic acid + 0.0001 nonadecylic acid + 0.383 oleate + 0.0004 omega-3-arachidonic acid + 0.2478 palmitate + 0.0395 palmitolate + 0.0039 pentadecylic acid + 0.0001 physeteric acid + 0.0613 stearate + 0.0001 stearidonic acid + 0.0001 tricosanoic acid + 0.0001 tridecylic acid + 0.0001 ximenic acid → NEFA blood pool out  (extracellular) Closed in the default model.

1264. MAR00400
   gamma-linolenate [extracellular] → gamma-linolenate [cytosol]
   Genes: SLC27A6 or FABP3 or SLC27A1 or CD36 or SLC27A3 or FABP2 or FABP1 or FABP7 or FABP5 or SLC27A4 or FABP6 or FABP4 or FABP12 or FABP9
   Evidence: PMID 12883891, 12856180, 11023036, 1554704, 18021224, 4553030, 793184, 8725559, 8781017, 12739169 Closed in the default model.

1265. Utilized Transport (MAR02471)
   L-carnitine [endoplasmic reticulum] + linoleate [cytosol] → L-carnitine [cytosol] + linoleate [endoplasmic reticulum]
   Evidence: PMID 17466261 Closed in the default model.

1266. Utilized Transport (MAR02474)
   L-carnitine [cytosol] + linolenate [endoplasmic reticulum] → L-carnitine [endoplasmic reticulum] + linolenate [cytosol]
   Evidence: PMID 17466261 Closed in the default model.

1267. Utilized Transport (MAR02476)
   L-carnitine [endoplasmic reticulum] + palmitolate [cytosol] → L-carnitine [cytosol] + palmitolate [endoplasmic reticulum]
   Evidence: PMID 17466261 Closed in the default model.

1268. Utilized Transport (MAR02477)
   dihomo-gamma-linolenate [endoplasmic reticulum] + L-carnitine [cytosol] → dihomo-gamma-linolenate [cytosol] + L-carnitine [endoplasmic reticulum]
   Evidence: PMID 17466261 Closed in the default model.

1269. MAR00407
   ATP [cytosol] + dihomo-gamma-linolenate [cytosol] + H2O [cytosol] → ADP [cytosol] + dihomo-gamma-linolenate [extracellular] + H+ [cytosol] + Pi [cytosol]
   Genes: ABCA1
   Evidence: PMID 16858612

1270. MAR00404
   dihomo-gamma-linolenate [extracellular] → dihomo-gamma-linolenate [cytosol]
   Genes: SLC27A6 or FABP3 or SLC27A1 or CD36 or SLC27A3 or FABP2 or FABP1 or FABP7 or FABP5 or SLC27A4 or FABP6 or FABP4 or FABP12 or FABP9
   Evidence: PMID 12856180, 12883891, 11023036, 1554704, 18021224, 4553030, 793184, 8725559, 8781017, 12739169

1271. MAR00351
   ATP [cytosol] + H2O [cytosol] + linolenate [cytosol] → ADP [cytosol] + H+ [cytosol] + linolenate [extracellular] + Pi [cytosol]
   Genes: ABCA1
   Evidence: PMID 16858612

1272. MAR00348
   linolenate [extracellular] → linolenate [cytosol]
   Genes: SLC27A6 or FABP3 or SLC27A1 or CD36 or SLC27A3 or FABP2 or FABP1 or FABP7 or FABP5 or SLC27A4 or FABP6 or FABP4 or FABP12 or FABP9
   Evidence: PMID 12883891, 12856180, 11023036, 1554704, 18021224, 4553030, 793184, 8725559, 8781017, 12739169

1273. Transport of Octadecenoyl Coeznyme A into the Enterocytes (MAR07155)
   2 oleate [cytosol] ⇌ 2 oleate [endoplasmic reticulum]
   Genes: FABP1
   Evidence: PMID 9555061, 18511927, 9054409, 9082452, 19019918

1274. Palmitate Er Export (MAR01435)
   palmitate [endoplasmic reticulum] → palmitate [cytosol] Closed in the default model.

1275. MAR00224
   ATP [cytosol] + H2O [cytosol] + palmitate [cytosol] → ADP [cytosol] + H+ [cytosol] + palmitate [extracellular] + Pi [cytosol]
   Genes: ABCA1
   Evidence: PMID 16858612

1276. MAR00216
   palmitate [extracellular] → palmitate [cytosol]
   Genes: SLC27A6 or FABP3 or SLC27A1 or CD36 or SLC27A3 or FABP2 or FABP1 or FABP7 or FABP5 or SLC27A4 or FABP6 or FABP4 or FABP12 or FABP9
   Evidence: PMID 12883891, 12856180, 11023036, 1554704, 18021224, 4553030, 793184, 8725559, 8781017, 12739169 Closed in the default model.

1277. ATP-Binding Cassette (ABC) Tcdb:3.A.1.203.3 (MAR02425)
   ATP [cytosol] + H2O [cytosol] + palmitate [cytosol] → ADP [cytosol] + H+ [cytosol] + palmitate [peroxisome] + Pi [cytosol]
   Genes: ABCD1
   Evidence: PMID 18619829

1278. MAR09678
   palmitate [peroxisome] → palmitate [cytosol]

1279. MAR08939, EC 6.2.1.-
   Na+ [extracellular] + palmitate [extracellular] → Na+ [cytosol] + palmitate [cytosol]
   Genes: SLC27A6 or SLC27A1 or SLC27A3 or SLC27A4 Closed in the default model.

1280. Transport of Hexadecanoate (MAR07157)
   ATP [cytosol] + CoA [cytosol] + palmitate [extracellular] → AMP [cytosol] + palmitoyl-CoA [cytosol] + PPi [cytosol]
   Genes: SLC27A4
   Evidence: PMID 10518211, 20086080, 12856180, 26635907 Closed in the default model.

1281. MAR03011
   ATP [cytosol] + H2O [cytosol] + palmitoyl-CoA [cytosol] → ADP [cytosol] + H+ [cytosol] + palmitoyl-CoA [peroxisome] + Pi [cytosol]
   Genes: IDH3G or PDZD4 or ABCD1 or SLC6A8 or PNCK or DUSP9 or SSR4 or SRPK3 or BCAP31 or PLXNB3 or L1CAM
   Evidence: PMID 18619829 Closed in the default model.

1282. Fatty Acid Intracellular Transport (MAR01633)
   palmitoyl-CoA [cytosol] → palmitoyl-CoA [peroxisome] Closed in the default model.

1283. Transport of Palmitoyl Coenzyme A (MAR07190)
   2 palmitoyl-CoA [cytosol] ⇌ 2 palmitoyl-CoA [endoplasmic reticulum]
   Genes: FABP1
   Evidence: PMID 9555061, 18511927, 9054409, 9082452, 19019918

1284. MAR00225
   palmitolate [extracellular] → palmitolate [cytosol]
   Genes: SLC27A6 or FABP3 or SLC27A1 or CD36 or SLC27A3 or FABP2 or FABP1 or FABP7 or FABP5 or SLC27A4 or FABP6 or FABP4 or FABP12 or FABP9
   Evidence: PMID 12856180, 12883891, 11023036, 1554704, 18021224, 4553030, 793184, 8725559, 8781017, 12739169 Closed in the default model.

1285. MAR00231
   ATP [cytosol] + H2O [cytosol] + palmitolate [cytosol] → ADP [cytosol] + H+ [cytosol] + palmitolate [extracellular] + Pi [cytosol]
   Genes: ABCA1
   Evidence: PMID 16858612

1286. Transport of L-Cysteate, Diffusion (MAR12112)
   L-cysteate [cytosol] → L-cysteate [mitochondria] Closed in the default model.

1287. MAR06251
   LTD4 [cytosol] → LTD4 [extracellular]
   Evidence: PMID 12883891, 12856180, 11023036, 1554704, 18021224, 4553030, 793184, 8725559, 8781017, 12739169 Closed in the default model.

1288. MAR06139
   glutathionyl-leukotriene C4 [cytosol] + HCO3- [cytosol] + LTD4 [extracellular] → glutathionyl-leukotriene C4 [extracellular] + HCO3- [extracellular] + LTD4 [cytosol]
   Genes: SLCO1B1
   Evidence: PMID 14579113, 11076396 Closed in the default model.

1289. MAR08553
   LTD4 [cytosol] ⇌ LTD4 [endoplasmic reticulum]

1290. MAR06140
   HCO3- [cytosol] + LTD4 [extracellular] + S-glutathionyl-2-4-dinitrobenzene [cytosol] → HCO3- [extracellular] + LTD4 [cytosol] + S-glutathionyl-2-4-dinitrobenzene [extracellular]
   Genes: SLCO1B1
   Evidence: PMID 14579113, 11076396 Closed in the default model.

1291. MAR06219
   GSH [cytosol] + HCO3- [cytosol] + LTD4 [extracellular] → GSH [extracellular] + HCO3- [extracellular] + LTD4 [cytosol]
   Genes: SLCO2A1
   Evidence: PMID 11076394, 11076396, 14579113 Closed in the default model.

1292. Transport of Lithocholate, Active Transport (MAR10010), EC 6.3.2.11
   ATP [cytosol] + H2O [cytosol] + lithocholate [cytosol] → ADP [cytosol] + H+ [cytosol] + lithocholate [extracellular] + Pi [cytosol]
   Genes: ABCB11 or ABCC3 or ABCC11
   Evidence: PMID 19498215 Closed in the default model.

1293. Transport of Lithocholate, Sodium Symport (MAR10011)
   lithocholate [cytosol] + Na+ [cytosol] → lithocholate [extracellular] + Na+ [extracellular]
   Genes: SLC10A1
   Evidence: PMID 19498215 Closed in the default model.

1294. MAR01331
   prostaglandin D2 [cytosol] ⇌ prostaglandin D2 [endoplasmic reticulum]

1295. MAR05443
   ATP [cytosol] + glutathionyl-leukotriene C4 [cytosol] + H2O [cytosol] → ADP [cytosol] + glutathionyl-leukotriene C4 [extracellular] + H+ [cytosol] + Pi [cytosol]
   Genes: ABCC5

1296. MAR06123
   arachidonate [extracellular] + glutathionyl-leukotriene C4 [cytosol] + HCO3- [cytosol] → arachidonate [cytosol] + glutathionyl-leukotriene C4 [extracellular] + HCO3- [extracellular]
   Genes: SLCO1B1
   Evidence: PMID 14579113, 11076396 Closed in the default model.

1297. MAR00411
   arachidonate [cytosol] + ATP [cytosol] + H2O [cytosol] → ADP [cytosol] + arachidonate [extracellular] + H+ [cytosol] + Pi [cytosol]
   Genes: ABCA1
   Evidence: PMID 16858612

1298. MAR00408
   arachidonate [extracellular] → arachidonate [cytosol]
   Genes: SLC27A6 or FABP3 or SLC27A1 or CD36 or SLC27A3 or FABP2 or FABP1 or FABP7 or FABP5 or SLC27A4 or FABP6 or FABP4 or FABP12 or FABP9
   Evidence: PMID 12883891, 12856180, 11023036, 1554704, 18021224, 4553030, 793184, 8725559, 8781017, 12739169

1299. MAR00984
   arachidonate [cytosol] ⇌ arachidonate [nucleus]

1300. Intracellular Transport (MAR00078)
   arachidonate [cytosol] → arachidonate [endoplasmic reticulum] Closed in the default model.

1301. ATP-Binding Cassette (ABC) Tcdb:3.A.1.203.3 (MAR02424)
   arachidonate [cytosol] + ATP [cytosol] + H2O [cytosol] → ADP [cytosol] + arachidonate [peroxisome] + H+ [cytosol] + Pi [cytosol]
   Genes: ABCD1
   Evidence: PMID 18619829

1302. MAR06124
   arachidonate [extracellular] + HCO3- [cytosol] + S-glutathionyl-2-4-dinitrobenzene [cytosol] → arachidonate [cytosol] + HCO3- [extracellular] + S-glutathionyl-2-4-dinitrobenzene [extracellular]
   Genes: SLCO1B1
   Evidence: PMID 14579113, 11076396 Closed in the default model.

1303. MAR06125
   arachidonate [extracellular] + HCO3- [cytosol] + S-glutathionyl-ethacrynic acid [cytosol] → arachidonate [cytosol] + HCO3- [extracellular] + S-glutathionyl-ethacrynic acid [extracellular]
   Genes: SLCO1B1
   Evidence: PMID 14579113, 11076396 Closed in the default model.

1304. MAR06218
   arachidonate [extracellular] + GSH [cytosol] + HCO3- [cytosol] → arachidonate [cytosol] + GSH [extracellular] + HCO3- [extracellular]
   Genes: SLCO2A1
   Evidence: PMID 11076394, 11076396, 14579113 Closed in the default model.

1305. MAR08943, EC 6.2.1.-
   arachidonate [extracellular] + Na+ [extracellular] → arachidonate [cytosol] + Na+ [cytosol]
   Genes: SLC27A6 or SLC27A1 or SLC27A3 or SLC27A4 Closed in the default model.

1306. Arachidonate (N-C18:1) Transport by FATP (MAR09870)
   arachidonate [extracellular] + ATP [cytosol] + CoA [cytosol] → AMP [cytosol] + arachidonyl-CoA [cytosol] + PPi [cytosol]
   Genes: SLC27A1 or SLC27A4

1307. MAR03014
   arachidonyl-CoA [cytosol] + ATP [cytosol] + H2O [cytosol] → ADP [cytosol] + arachidonyl-CoA [peroxisome] + H+ [cytosol] + Pi [cytosol]
   Genes: IDH3G or PDZD4 or ABCD1 or SLC6A8 or PNCK or DUSP9 or SSR4 or SRPK3 or BCAP31 or PLXNB3 or L1CAM
   Evidence: PMID 18619829 Closed in the default model.

1308. Fatty Acid Intracellular Transport (MAR00077), EC 2.3.1.21
   arachidonyl-CoA [cytosol] → arachidonyl-CoA [peroxisome] Closed in the default model.

1309. MAR06126
   glutathionyl-leukotriene C4 [cytosol] + HCO3- [cytosol] + leukotriene C4 [extracellular] → glutathionyl-leukotriene C4 [extracellular] + HCO3- [extracellular] + leukotriene C4 [cytosol]
   Genes: SLCO1B1
   Evidence: PMID 14579113, 11076396 Closed in the default model.

1310. MAR01082
   leukotriene C4 [cytosol] → leukotriene C4 [extracellular]
   Genes: ABCC1
   Evidence: PMID 2753893, 10064732 Closed in the default model.

1311. MAR06127
   HCO3- [cytosol] + leukotriene C4 [extracellular] + S-glutathionyl-2-4-dinitrobenzene [cytosol] → HCO3- [extracellular] + leukotriene C4 [cytosol] + S-glutathionyl-2-4-dinitrobenzene [extracellular]
   Genes: SLCO1B1
   Evidence: PMID 14579113, 11076396 Closed in the default model.

1312. MAR06128
   HCO3- [cytosol] + leukotriene C4 [extracellular] + S-glutathionyl-ethacrynic acid [cytosol] → HCO3- [extracellular] + leukotriene C4 [cytosol] + S-glutathionyl-ethacrynic acid [extracellular]
   Genes: SLCO1B1
   Evidence: PMID 14579113, 11076396 Closed in the default model.

1313. MAR08551
   HCO3- [cytosol] + leukotriene C4 [extracellular] → HCO3- [extracellular] + leukotriene C4 [cytosol]
   Genes: SLCO1B3 or SLCO1B1 Closed in the default model.

1314. Leukotriene Transport by ABCa8 (MAR09893)
   ATP [cytosol] + H2O [cytosol] + leukotriene C4 [extracellular] → ADP [cytosol] + H+ [cytosol] + leukotriene C4 [cytosol] + Pi [cytosol]
   Genes: ABCA8 Closed in the default model.

1315. MAR06130
   estrone 3-sulfate [extracellular] + glutathionyl-leukotriene C4 [cytosol] + HCO3- [cytosol] → estrone 3-sulfate [cytosol] + glutathionyl-leukotriene C4 [extracellular] + HCO3- [extracellular]
   Genes: SLCO1B1
   Evidence: PMID 14579113, 11076396 Closed in the default model.

1316. MAR07944
   estrone 3-sulfate [cytosol] → estrone 3-sulfate [endoplasmic reticulum] Closed in the default model.

1317. Estrone-Sulphate Transport by ABCa11 (MAR09880)
   ATP [cytosol] + estrone 3-sulfate [cytosol] + H2O [cytosol] → ADP [cytosol] + estrone 3-sulfate [extracellular] + H+ [cytosol] + Pi [cytosol]
   Genes: ABCC11 Closed in the default model.

1318. MAR06129
   estrone 3-sulfate [extracellular] + HCO3- [cytosol] → estrone 3-sulfate [cytosol] + HCO3- [extracellular]
   Genes: SLCO1A2 or SLCO4A1 or SLCO1B3 or SLCO1B1 or SLCO2B1 or SLCO1C1 or SLCO3A1 Closed in the default model.

1319. MAR06131
   estrone 3-sulfate [extracellular] + HCO3- [cytosol] + S-glutathionyl-2-4-dinitrobenzene [cytosol] → estrone 3-sulfate [cytosol] + HCO3- [extracellular] + S-glutathionyl-2-4-dinitrobenzene [extracellular]
   Genes: SLCO1B1
   Evidence: PMID 14579113, 11076396 Closed in the default model.

1320. MAR06132
   estrone 3-sulfate [extracellular] + HCO3- [cytosol] + S-glutathionyl-ethacrynic acid [cytosol] → estrone 3-sulfate [cytosol] + HCO3- [extracellular] + S-glutathionyl-ethacrynic acid [extracellular]
   Genes: SLCO1B1
   Evidence: PMID 14579113, 11076396 Closed in the default model.

1321. MAR06248
   estrone 3-sulfate [extracellular] → estrone 3-sulfate [cytosol]
   Genes: SLCO2B1
   Evidence: PMID 12883891, 12856180, 11023036, 1554704, 18021224, 4553030, 793184, 8725559, 8781017, 12739169

1322. MAR07946
   estrone 3-sulfate [extracellular] + 2 Na+ [extracellular] → estrone 3-sulfate [cytosol] + 2 Na+ [cytosol]
   Genes: SLC10A1 or SLC10A2 Closed in the default model.

1323. Estrone-Sulphate Transport by ABCa8 (MAR09881)
   ATP [cytosol] + estrone 3-sulfate [extracellular] + H2O [cytosol] → ADP [cytosol] + estrone 3-sulfate [cytosol] + H+ [cytosol] + Pi [cytosol]
   Genes: ABCA8 Closed in the default model.

1324. MAR06133
   dehydroepiandrosterone sulfate [extracellular] + glutathionyl-leukotriene C4 [cytosol] + HCO3- [cytosol] → dehydroepiandrosterone sulfate [cytosol] + glutathionyl-leukotriene C4 [extracellular] + HCO3- [extracellular]
   Genes: SLCO1B1
   Evidence: PMID 14579113, 11076396 Closed in the default model.

1325. MAR07951
   dehydroepiandrosterone sulfate [cytosol] → dehydroepiandrosterone sulfate [endoplasmic reticulum] Closed in the default model.

1326. Dhea Transport by ABCa11 (MAR09877)
   ATP [cytosol] + dehydroepiandrosterone sulfate [cytosol] + H2O [cytosol] → ADP [cytosol] + dehydroepiandrosterone sulfate [extracellular] + H+ [cytosol] + Pi [cytosol]
   Genes: ABCC11 Closed in the default model.

1327. MAR06134
   dehydroepiandrosterone sulfate [extracellular] + HCO3- [cytosol] + S-glutathionyl-2-4-dinitrobenzene [cytosol] → dehydroepiandrosterone sulfate [cytosol] + HCO3- [extracellular] + S-glutathionyl-2-4-dinitrobenzene [extracellular]
   Genes: SLCO1B1
   Evidence: PMID 14579113, 11076396 Closed in the default model.

1328. MAR06135
   dehydroepiandrosterone sulfate [extracellular] + HCO3- [cytosol] + S-glutathionyl-ethacrynic acid [cytosol] → dehydroepiandrosterone sulfate [cytosol] + HCO3- [extracellular] + S-glutathionyl-ethacrynic acid [extracellular]
   Genes: SLCO1B1
   Evidence: PMID 14579113, 11076396 Closed in the default model.

1329. MAR06249
   dehydroepiandrosterone sulfate [extracellular] → dehydroepiandrosterone sulfate [cytosol]
   Genes: ABCC11 or SLCO2B1
   Evidence: PMID 12883891, 12856180, 11023036, 1554704, 18021224, 4553030, 793184, 8725559, 8781017, 12739169

1330. MAR08847
   dehydroepiandrosterone sulfate [extracellular] + HCO3- [cytosol] → dehydroepiandrosterone sulfate [cytosol] + HCO3- [extracellular]
   Genes: SLCO1A2 or SLCO1B3 or SLCO1B1 or SLCO2B1 Closed in the default model.

1331. MAR06148
   glutathionyl-leukotriene C4 [cytosol] + HCO3- [cytosol] + leukotriene A4 [extracellular] → glutathionyl-leukotriene C4 [extracellular] + HCO3- [extracellular] + leukotriene A4 [cytosol]
   Genes: SLCO1B1
   Evidence: PMID 14579113, 11076396 Closed in the default model.

1332. MAR06254
   leukotriene A4 [cytosol] ⇌ leukotriene A4 [extracellular]
   Genes: SLC22A10
   Evidence: PMID 12883891, 12856180, 11023036, 1554704, 18021224, 4553030, 793184, 8725559, 8781017, 12739169

1333. MAR06149
   HCO3- [cytosol] + leukotriene A4 [extracellular] + S-glutathionyl-2-4-dinitrobenzene [cytosol] → HCO3- [extracellular] + leukotriene A4 [cytosol] + S-glutathionyl-2-4-dinitrobenzene [extracellular]
   Genes: SLCO1B1
   Evidence: PMID 14579113, 11076396 Closed in the default model.

1334. MAR01094
   leukotriene A4 [cytosol] → leukotriene A4 [nucleus] Closed in the default model.

1335. MAR08914
   leukotriene A4 [cytosol] ⇌ leukotriene A4 [endoplasmic reticulum]

1336. MAR06150
   HCO3- [cytosol] + leukotriene A4 [extracellular] + S-glutathionyl-ethacrynic acid [cytosol] → HCO3- [extracellular] + leukotriene A4 [cytosol] + S-glutathionyl-ethacrynic acid [extracellular]
   Genes: SLCO1B1
   Evidence: PMID 14579113, 11076396 Closed in the default model.

1337. MAR06221
   GSH [cytosol] + HCO3- [cytosol] + leukotriene A4 [extracellular] → GSH [extracellular] + HCO3- [extracellular] + leukotriene A4 [cytosol]
   Genes: SLCO2A1
   Evidence: PMID 11076394, 11076396, 14579113 Closed in the default model.

1338. MAR06151
   glutathionyl-leukotriene C4 [cytosol] + HCO3- [cytosol] + leukotriene B4 [extracellular] → glutathionyl-leukotriene C4 [extracellular] + HCO3- [extracellular] + leukotriene B4 [cytosol]
   Genes: SLCO1B1
   Evidence: PMID 14579113, 11076396 Closed in the default model.

1339. MAR06255
   leukotriene B4 [cytosol] ⇌ leukotriene B4 [extracellular]
   Genes: SLC22A10
   Evidence: PMID 12883891, 12856180, 11023036, 1554704, 18021224, 4553030, 793184, 8725559, 8781017, 12739169

1340. MAR06152
   HCO3- [cytosol] + leukotriene B4 [extracellular] + S-glutathionyl-2-4-dinitrobenzene [cytosol] → HCO3- [extracellular] + leukotriene B4 [cytosol] + S-glutathionyl-2-4-dinitrobenzene [extracellular]
   Genes: SLCO1B1
   Evidence: PMID 14579113, 11076396 Closed in the default model.

1341. MAR01104
   leukotriene B4 [cytosol] ⇌ leukotriene B4 [peroxisome]

1342. MAR08915
   leukotriene B4 [cytosol] ⇌ leukotriene B4 [endoplasmic reticulum]

1343. MAR06153
   HCO3- [cytosol] + leukotriene B4 [extracellular] + S-glutathionyl-ethacrynic acid [cytosol] → HCO3- [extracellular] + leukotriene B4 [cytosol] + S-glutathionyl-ethacrynic acid [extracellular]
   Genes: SLCO1B1
   Evidence: PMID 14579113, 11076396 Closed in the default model.

1344. MAR06222
   GSH [cytosol] + HCO3- [cytosol] + leukotriene B4 [extracellular] → GSH [extracellular] + HCO3- [extracellular] + leukotriene B4 [cytosol]
   Genes: SLCO2A1
   Evidence: PMID 11076394, 11076396, 14579113 Closed in the default model.

1345. MAR06157
   glutathionyl-leukotriene C4 [cytosol] + HCO3- [cytosol] + leukotriene F4 [extracellular] → glutathionyl-leukotriene C4 [extracellular] + HCO3- [extracellular] + leukotriene F4 [cytosol]
   Genes: SLCO1B1
   Evidence: PMID 14579113, 11076396 Closed in the default model.

1346. MAR06256
   leukotriene F4 [cytosol] ⇌ leukotriene F4 [extracellular]
   Genes: SLC22A10
   Evidence: PMID 12883891, 12856180, 11023036, 1554704, 18021224, 4553030, 793184, 8725559, 8781017, 12739169

1347. MAR06158
   HCO3- [cytosol] + leukotriene F4 [extracellular] + S-glutathionyl-2-4-dinitrobenzene [cytosol] → HCO3- [extracellular] + leukotriene F4 [cytosol] + S-glutathionyl-2-4-dinitrobenzene [extracellular]
   Genes: SLCO1B1
   Evidence: PMID 14579113, 11076396 Closed in the default model.

1348. MAR06159
   HCO3- [cytosol] + leukotriene F4 [extracellular] + S-glutathionyl-ethacrynic acid [cytosol] → HCO3- [extracellular] + leukotriene F4 [cytosol] + S-glutathionyl-ethacrynic acid [extracellular]
   Genes: SLCO1B1
   Evidence: PMID 14579113, 11076396 Closed in the default model.

1349. MAR06223
   GSH [cytosol] + HCO3- [cytosol] + leukotriene F4 [extracellular] → GSH [extracellular] + HCO3- [extracellular] + leukotriene F4 [cytosol]
   Genes: SLCO2A1
   Evidence: PMID 11076394, 11076396, 14579113 Closed in the default model.

1350. MAR06163
   glutathionyl-leukotriene C4 [cytosol] + HCO3- [cytosol] + prostaglandin A1 [extracellular] → glutathionyl-leukotriene C4 [extracellular] + HCO3- [extracellular] + prostaglandin A1 [cytosol]
   Genes: SLCO1B1
   Evidence: PMID 14579113, 11076396 Closed in the default model.

1351. MAR06259
   prostaglandin A1 [cytosol] ⇌ prostaglandin A1 [extracellular]
   Genes: SLC22A10
   Evidence: PMID 12883891, 12856180, 11023036, 1554704, 18021224, 4553030, 793184, 8725559, 8781017, 12739169

1352. MAR06164
   HCO3- [cytosol] + prostaglandin A1 [extracellular] + S-glutathionyl-2-4-dinitrobenzene [cytosol] → HCO3- [extracellular] + prostaglandin A1 [cytosol] + S-glutathionyl-2-4-dinitrobenzene [extracellular]
   Genes: SLCO1B1
   Evidence: PMID 14579113, 11076396 Closed in the default model.

1353. MAR06165
   HCO3- [cytosol] + prostaglandin A1 [extracellular] + S-glutathionyl-ethacrynic acid [cytosol] → HCO3- [extracellular] + prostaglandin A1 [cytosol] + S-glutathionyl-ethacrynic acid [extracellular]
   Genes: SLCO1B1
   Evidence: PMID 14579113, 11076396 Closed in the default model.

1354. MAR06224
   GSH [cytosol] + HCO3- [cytosol] + prostaglandin A1 [extracellular] → GSH [extracellular] + HCO3- [extracellular] + prostaglandin A1 [cytosol]
   Genes: SLCO2A1
   Evidence: PMID 11076394, 11076396, 14579113 Closed in the default model.

1355. MAR06169
   glutathionyl-leukotriene C4 [cytosol] + HCO3- [cytosol] + prostaglandin B1 [extracellular] → glutathionyl-leukotriene C4 [extracellular] + HCO3- [extracellular] + prostaglandin B1 [cytosol]
   Genes: SLCO1B1
   Evidence: PMID 14579113, 11076396 Closed in the default model.

1356. MAR06261
   prostaglandin B1 [cytosol] → prostaglandin B1 [extracellular]
   Genes: SLC22A10
   Evidence: PMID 12883891, 12856180, 11023036, 1554704, 18021224, 4553030, 793184, 8725559, 8781017, 12739169 Closed in the default model.

1357. MAR06170
   HCO3- [cytosol] + prostaglandin B1 [extracellular] + S-glutathionyl-2-4-dinitrobenzene [cytosol] → HCO3- [extracellular] + prostaglandin B1 [cytosol] + S-glutathionyl-2-4-dinitrobenzene [extracellular]
   Genes: SLCO1B1
   Evidence: PMID 14579113, 11076396 Closed in the default model.

1358. MAR06171
   HCO3- [cytosol] + prostaglandin B1 [extracellular] + S-glutathionyl-ethacrynic acid [cytosol] → HCO3- [extracellular] + prostaglandin B1 [cytosol] + S-glutathionyl-ethacrynic acid [extracellular]
   Genes: SLCO1B1
   Evidence: PMID 14579113, 11076396 Closed in the default model.

1359. MAR06226
   GSH [cytosol] + HCO3- [cytosol] + prostaglandin B1 [extracellular] → GSH [extracellular] + HCO3- [extracellular] + prostaglandin B1 [cytosol]
   Genes: SLCO2A1
   Evidence: PMID 11076394, 11076396, 14579113 Closed in the default model.

1360. MAR06172
   glutathionyl-leukotriene C4 [cytosol] + HCO3- [cytosol] + prostaglandin B2 [extracellular] → glutathionyl-leukotriene C4 [extracellular] + HCO3- [extracellular] + prostaglandin B2 [cytosol]
   Genes: SLCO1B1
   Evidence: PMID 14579113, 11076396 Closed in the default model.

1361. MAR06262
   prostaglandin B2 [cytosol] ⇌ prostaglandin B2 [extracellular]
   Genes: SLC22A10
   Evidence: PMID 12883891, 12856180, 11023036, 1554704, 18021224, 4553030, 793184, 8725559, 8781017, 12739169

1362. MAR06173
   HCO3- [cytosol] + prostaglandin B2 [extracellular] + S-glutathionyl-2-4-dinitrobenzene [cytosol] → HCO3- [extracellular] + prostaglandin B2 [cytosol] + S-glutathionyl-2-4-dinitrobenzene [extracellular]
   Genes: SLCO1B1
   Evidence: PMID 14579113, 11076396 Closed in the default model.

1363. MAR06174
   HCO3- [cytosol] + prostaglandin B2 [extracellular] + S-glutathionyl-ethacrynic acid [cytosol] → HCO3- [extracellular] + prostaglandin B2 [cytosol] + S-glutathionyl-ethacrynic acid [extracellular]
   Genes: SLCO1B1
   Evidence: PMID 14579113, 11076396 Closed in the default model.

1364. MAR06227
   GSH [cytosol] + HCO3- [cytosol] + prostaglandin B2 [extracellular] → GSH [extracellular] + HCO3- [extracellular] + prostaglandin B2 [cytosol]
   Genes: SLCO2A1
   Evidence: PMID 11076394, 11076396, 14579113 Closed in the default model.

1365. MAR06175
   glutathionyl-leukotriene C4 [cytosol] + HCO3- [cytosol] + prostaglandin C1 [extracellular] → glutathionyl-leukotriene C4 [extracellular] + HCO3- [extracellular] + prostaglandin C1 [cytosol]
   Genes: SLCO1B1
   Evidence: PMID 14579113, 11076396 Closed in the default model.

1366. MAR06263
   prostaglandin C1 [cytosol] → prostaglandin C1 [extracellular]
   Genes: SLC22A10
   Evidence: PMID 12883891, 12856180, 11023036, 1554704, 18021224, 4553030, 793184, 8725559, 8781017, 12739169 Closed in the default model.

1367. MAR06176
   HCO3- [cytosol] + prostaglandin C1 [extracellular] + S-glutathionyl-2-4-dinitrobenzene [cytosol] → HCO3- [extracellular] + prostaglandin C1 [cytosol] + S-glutathionyl-2-4-dinitrobenzene [extracellular]
   Genes: SLCO1B1
   Evidence: PMID 14579113, 11076396 Closed in the default model.

1368. MAR06177
   HCO3- [cytosol] + prostaglandin C1 [extracellular] + S-glutathionyl-ethacrynic acid [cytosol] → HCO3- [extracellular] + prostaglandin C1 [cytosol] + S-glutathionyl-ethacrynic acid [extracellular]
   Genes: SLCO1B1
   Evidence: PMID 14579113, 11076396 Closed in the default model.